EMBL GEMs Blautia producta ATCC 27340 DSM 2950: Lipids
Organism: Blautia producta ATCC 27340 DSM 2950
5 reactions and 1 gene.
The model file names no subsystems; reactions are grouped by the subsystem or pathway that their identifiers have in BiGG, VMH, KEGG or MetaCyc, so a group may be only a fragment of its pathway.

reaction | equation | compartment | EC | gene rule | PMID
Acetyl CoA C acyltransferase  decanoyl CoA | Acetyl-CoA + Decanoyl CoA <=> 3-Oxododecanoyl-CoA + CoA | cytosol | 2.3.1.16 | - | -
Acetyl CoA C acyltransferase  dodecanoyl CoA | Acetyl-CoA + Dodecanoyl CoA n C120CoA <=> 3-Oxotetradecanoyl-CoA + CoA | cytosol | - | - | -
Acyl CoA dehydrogenase  decanoyl CoA | NAD+ + Decanoyl CoA <=> Trans-Dec-2-enoyl-CoA + H+ + NADH | cytosol | 1.1.1, 1.3.99.3 | GXM18_RS14440 [WP_018594750_1] | -
Acyl CoA dehydrogenase  dodecanoyl CoA | NAD+ + Dodecanoyl CoA n C120CoA <=> H+ + NADH + Trans Dodec 2 enoyl CoA | cytosol | - | GXM18_RS14440 [WP_018594750_1] | -
3 hydroxyacyl CoA dehydrogenase | NAD+ + 3-Hydroxy-2-methylpropanoate => H+ + NADH + S Methylmalonate semialdehyde | cytosol | - | - | -